A KEGG organism pathway
Organism: Staphylococcus lutrae (Prokaryotes > Bacteria > Bacilli > Staphylococcus)
The steps and any description are KEGG's general ones. This genome's genes are matched to them by orthology.

Reaction sequence 1:
1. ADP => dADP. dADP + Thioredoxin disulfide + H2O <=> Thioredoxin + ADP (R02017, EC 1.17.4.1). Catalysed by ribonucleoside-diphosphate reductase alpha chain: B5P37_08045; ribonucleoside-diphosphate reductase beta chain: B5P37_08050.
2. dADP <=> dATP. ATP + dADP <=> ADP + dATP (R01137, EC 2.7.4.6). Catalysed by nucleoside-diphosphate kinase: B5P37_11400.
3. New starting compound: GDP => dGDP. dGDP + Thioredoxin disulfide + H2O <=> GDP + Thioredoxin (R02019, EC 1.17.4.1). Catalysed by ribonucleoside-diphosphate reductase alpha chain: B5P37_08045; ribonucleoside-diphosphate reductase beta chain: B5P37_08050.
4. dGDP <=> dGTP. ATP + dGDP <=> ADP + dGTP (R01857, EC 2.7.4.6). Catalysed by nucleoside-diphosphate kinase: B5P37_11400.
5. New starting compound: CDP => dCDP. dCDP + Thioredoxin disulfide + H2O <=> Thioredoxin + CDP (R02024, EC 1.17.4.1). Catalysed by ribonucleoside-diphosphate reductase alpha chain: B5P37_08045; ribonucleoside-diphosphate reductase beta chain: B5P37_08050.
6. dCDP <=> dCTP. ATP + dCDP <=> ADP + dCTP (R02326, EC 2.7.4.6). Catalysed by nucleoside-diphosphate kinase: B5P37_11400.
7. New starting compound: UDP <=> dUDP. dUDP + Thioredoxin disulfide + H2O <=> Thioredoxin + UDP (R02018, EC 1.17.4.1). Catalysed by ribonucleoside-diphosphate reductase alpha chain: B5P37_08045; ribonucleoside-diphosphate reductase beta chain: B5P37_08050.
8. dUDP <=> dUTP. ATP + dUDP <=> ADP + dUTP (R02331, EC 2.7.4.6). Catalysed by nucleoside-diphosphate kinase: B5P37_11400.

Reaction sequence 2:
1. IMP => Xanthosine 5'-phosphate. IMP + NAD+ + H2O <=> Xanthosine 5'-phosphate + NADH + H+ (R01130, EC 1.1.1.205). Catalysed by IMP dehydrogenase: B5P37_06295.
2. Xanthosine 5'-phosphate => GMP. ATP + Xanthosine 5'-phosphate + Ammonia <=> AMP + Diphosphate + GMP (R01230, EC 6.3.5.2). Catalysed by GMP synthase (glutamine-hydrolysing): B5P37_06300. Alternatively: ATP + Xanthosine 5'-phosphate + L-Glutamine + H2O <=> AMP + Diphosphate + GMP + L-Glutamate (R01231, EC 6.3.5.2). Catalysed by GMP synthase (glutamine-hydrolysing): B5P37_06300.
3. GMP <=> GDP. ATP + GMP <=> ADP + GDP (R00332, EC 2.7.4.8). Catalysed by guanylate kinase: B5P37_10130.
4. GDP <=> GTP. ATP + GDP <=> ADP + GTP (R00330, EC 2.7.4.6). Catalysed by nucleoside-diphosphate kinase: B5P37_11400.

Reaction sequence 3:
1. UMP <=> UDP. ATP + UMP <=> ADP + UDP (R00158, EC 2.7.4.22). Catalysed by uridylate kinase: B5P37_10440.
2. UDP <=> UTP. ATP + UDP <=> ADP + UTP (R00156, EC 2.7.4.6). Catalysed by nucleoside-diphosphate kinase: B5P37_11400.
3. UTP => CTP. ATP + UTP + Ammonia <=> ADP + Orthophosphate + CTP (R00571, EC 6.3.4.2). Catalysed by CTP synthase: B5P37_02650. Alternatively: ATP + UTP + L-Glutamine + H2O <=> ADP + Orthophosphate + CTP + L-Glutamate (R00573, EC 6.3.4.2). Catalysed by CTP synthase: B5P37_02650.
4. CTP <=> CDP. ATP + CDP <=> ADP + CTP (R00570, EC 2.7.4.6). Catalysed by nucleoside-diphosphate kinase: B5P37_11400.

Reaction sequence 4:
1. IMP => N6-(1,2-Dicarboxyethyl)-AMP. GTP + IMP + L-Aspartate <=> GDP + Orthophosphate + N6-(1,2-Dicarboxyethyl)-AMP (R01135, EC 6.3.4.4). Catalysed by adenylosuccinate synthase: B5P37_05880.
2. N6-(1,2-Dicarboxyethyl)-AMP => AMP. N6-(1,2-Dicarboxyethyl)-AMP <=> Fumarate + AMP (R01083, EC 4.3.2.2). Catalysed by adenylosuccinate lyase: B5P37_02000.
3. AMP <=> ADP. ATP + AMP <=> 2 ADP (R00127, EC 2.7.4.3). Catalysed by adenylate kinase: B5P37_03220.
4. ADP <=> ATP. ATP + NDP <=> ADP + Nucleoside triphosphate (R00331, EC 2.7.4.6). Catalysed by nucleoside-diphosphate kinase: B5P37_11400.

Reaction sequence 5 (genes listed for only part of it):
1. UDP <=> dUDP. Reaction R02018 (B5P37_08045, B5P37_08050), as in step 7 of reaction sequence 1.
2. dUDP <=> dUTP. Reaction R02331 (B5P37_11400), as in step 8 of reaction sequence 1.
3. dUTP => dUMP. Reaction R02100. No gene is listed for this step.
4. dUMP => dTMP. dUMP + 5,10-Methylenetetrahydrofolate <=> Dihydrofolate + dTMP (R02101, EC 2.1.1.45). Catalysed by thymidylate synthase: B5P37_11240.
5. dTMP => dTDP. ATP + dTMP <=> ADP + dTDP (R02094, EC 2.7.4.9). Catalysed by dTMP kinase: B5P37_06710.
6. dTDP <=> dTTP. ATP + dTDP <=> ADP + dTTP (R02093, EC 2.7.4.6). Catalysed by nucleoside-diphosphate kinase: B5P37_11400.

Further reactions:
* Adenosine => Inosine. Adenosine + H2O <=> Inosine + Ammonia (R01560, EC 3.5.4.4). Catalysed by purine-nucleoside/S-methyl-5'-thioadenosine phosphorylase / adenosine deaminase: B5P37_09975.
* Inosine <=> Hypoxanthine. Inosine + Orthophosphate <=> Hypoxanthine + alpha-D-Ribose 1-phosphate (R01863, EC 2.4.2.1). Catalysed by purine-nucleoside phosphorylase: B5P37_02700; purine-nucleoside/S-methyl-5'-thioadenosine phosphorylase / adenosine deaminase: B5P37_09975.
* Guanosine <=> Guanine. Guanosine + Orthophosphate <=> Guanine + alpha-D-Ribose 1-phosphate (R02147, EC 2.4.2.1). Catalysed by purine-nucleoside phosphorylase: B5P37_02700; purine-nucleoside/S-methyl-5'-thioadenosine phosphorylase / adenosine deaminase: B5P37_09975.
* Adenine <=> AMP. AMP + Diphosphate <=> Adenine + 5-Phospho-alpha-D-ribose 1-diphosphate (R00190, EC 2.4.2.7). Catalysed by adenine phosphoribosyltransferase: B5P37_00520.
* Hypoxanthine => IMP. IMP + Diphosphate <=> Hypoxanthine + 5-Phospho-alpha-D-ribose 1-diphosphate (R01132, EC 2.4.2.8). Catalysed by hypoxanthine phosphoribosyltransferase: B5P37_06850.
* GMP => IMP. IMP + Ammonia + NADP+ <=> GMP + NADPH + H+ (R01134, EC 1.7.1.7). Catalysed by GMP reductase: B5P37_10890.
* Deoxyguanosine => dGMP. ATP + Deoxyguanosine <=> ADP + dGMP (R01967, EC 2.7.1.113). Catalysed by deoxyguanosine kinase: B5P37_07210.
* Deoxyguanosine <=> Guanine. Deoxyguanosine + Orthophosphate <=> Guanine + 2-Deoxy-D-ribose 1-phosphate (R01969, EC 2.4.2.1). Catalysed by purine-nucleoside phosphorylase: B5P37_02700.
* Guanine => GMP. GMP + Diphosphate <=> Guanine + 5-Phospho-alpha-D-ribose 1-diphosphate (R01229, EC 2.4.2.22, 2.4.2.8). Catalysed by hypoxanthine phosphoribosyltransferase: B5P37_06850; xanthine phosphoribosyltransferase: B5P37_06285.
* dGMP <=> dGDP. ATP + dGMP <=> ADP + dGDP (R02090, EC 2.7.4.8). Catalysed by guanylate kinase: B5P37_10130.
* Uracil => UMP. UMP + Diphosphate <=> Uracil + 5-Phospho-alpha-D-ribose 1-diphosphate (R00966, EC 2.4.2.9). Catalysed by uracil phosphoribosyltransferase: B5P37_02570; pyrimidine operon attenuation protein / uracil phosphoribosyltransferase: B5P37_10045.
* Uridine => UMP. ATP + Uridine <=> ADP + UMP (R00964, EC 2.7.1.48). Catalysed by uridine kinase: B5P37_00390.
* Uridine => UMP. GTP + Uridine <=> GDP + UMP (R00968, EC 2.7.1.48). Catalysed by uridine kinase: B5P37_00390.
* Uridine <=> Uracil. Uridine + Orthophosphate <=> Uracil + alpha-D-Ribose 1-phosphate (R01876, EC 2.4.2.2). Catalysed by pyrimidine-nucleoside phosphorylase: deoA (B5P37_02695).
* Cytidine => CMP. ATP + Cytidine <=> ADP + CMP (R00513, EC 2.7.1.48). Catalysed by uridine kinase: B5P37_00390.
* CMP <=> CDP. ATP + CMP <=> ADP + CDP (R00512, EC 2.7.4.25). Catalysed by CMP/dCMP kinase: B5P37_11440.
* Cytidine => CMP. GTP + Cytidine <=> GDP + CMP (R00517, EC 2.7.1.48). Catalysed by uridine kinase: B5P37_00390.
* Cytidine => Uridine. Cytidine + H2O <=> Uridine + Ammonia (R01878, EC 3.5.4.5). Catalysed by cytidine deaminase: B5P37_00200.
* Cytidine <=> Cytosine. Cytidine + Orthophosphate <=> Cytosine + alpha-D-Ribose 1-phosphate (R02296, EC 2.4.2.2). Catalysed by pyrimidine-nucleoside phosphorylase: deoA.
* dCMP => dUMP. dCMP + H2O <=> dUMP + Ammonia (R01663, EC 3.5.4.12). Catalysed by dCMP deaminase: B5P37_00300.
* dUMP => dUDP. ATP + dUMP <=> ADP + dUDP (R02098, EC 2.7.4.9). Catalysed by dTMP kinase: B5P37_06710.
* Deoxyuridine => dUMP. ATP + Deoxyuridine <=> ADP + dUMP (R02099, EC 2.7.1.21). Catalysed by thymidine kinase: B5P37_02605.
* Deoxycytidine => dCMP. ATP + Deoxycytidine <=> ADP + dCMP (R01666, EC 2.7.1.74). Catalysed by deoxyadenosine/deoxycytidine kinase: B5P37_07205.
* dCMP <=> dCDP. ATP + dCMP <=> ADP + dCDP (R01665, EC 2.7.4.25). Catalysed by CMP/dCMP kinase: B5P37_11440.
* Deoxycytidine => Deoxyuridine. Deoxycytidine + H2O <=> Deoxyuridine + Ammonia (R02485, EC 3.5.4.5). Catalysed by cytidine deaminase: B5P37_00200.
* dCTP => dUTP. dCTP + H2O <=> dUTP + Ammonia (R02325, EC 3.5.4.13). Catalysed by dCTP deaminase: B5P37_04490.
* Thymidine => dTMP. ATP + Thymidine <=> ADP + dTMP (R01567, EC 2.7.1.21). Catalysed by thymidine kinase: B5P37_02605.
* Thymidine <=> Thymine. Thymidine + Orthophosphate <=> Thymine + 2-Deoxy-D-ribose 1-phosphate (R01570, EC 2.4.2.2). Catalysed by pyrimidine-nucleoside phosphorylase: deoA.
* Adenosine <=> Adenine. Adenosine + Orthophosphate <=> Adenine + alpha-D-Ribose 1-phosphate (R01561, EC 2.4.2.1). Catalysed by purine-nucleoside phosphorylase: B5P37_02700; purine-nucleoside/S-methyl-5'-thioadenosine phosphorylase / adenosine deaminase: B5P37_09975.
* Xanthine => Xanthosine 5'-phosphate. Xanthosine 5'-phosphate + Diphosphate <=> Xanthine + 5-Phospho-alpha-D-ribose 1-diphosphate (R02142, EC 2.4.2.22, 2.4.2.8). Catalysed by hypoxanthine phosphoribosyltransferase: B5P37_06850; xanthine phosphoribosyltransferase: B5P37_06285.
* Xanthosine <=> Xanthine. Xanthosine + Orthophosphate <=> Xanthine + alpha-D-Ribose 1-phosphate (R02297, EC 2.4.2.1). Catalysed by purine-nucleoside phosphorylase: B5P37_02700.
* ATP => dATP. ATP + Formate <=> dATP + CO2 + H2O (R11634, EC 1.1.98.6). Catalysed by ribonucleoside-triphosphate reductase (formate): B5P37_05010.
* GTP => dGTP. GTP + Formate <=> dGTP + CO2 + H2O (R11633, EC 1.1.98.6). Catalysed by ribonucleoside-triphosphate reductase (formate): B5P37_05010.
* UTP => dUTP. UTP + Formate <=> dUTP + CO2 + H2O (R11635, EC 1.1.98.6). Catalysed by ribonucleoside-triphosphate reductase (formate): B5P37_05010.
* CTP => dCTP. CTP + Formate <=> dCTP + CO2 + H2O (R11636, EC 1.1.98.6). Catalysed by ribonucleoside-triphosphate reductase (formate): B5P37_05010.
* XTP => Xanthosine 5'-phosphate. XTP + H2O <=> Xanthosine 5'-phosphate + Diphosphate (R02720, EC 3.6.1.66). Catalysed by XTP/dITP diphosphohydrolase: B5P37_09800.
* dIDP <=> dITP. ATP + dIDP <=> ADP + dITP (R03530, EC 2.7.4.6). Catalysed by nucleoside-diphosphate kinase: B5P37_11400.
* dITP => 2'-Deoxyinosine 5'-phosphate. dITP + H2O <=> 2'-Deoxyinosine 5'-phosphate + Diphosphate (R03531, EC 3.6.1.66). Catalysed by XTP/dITP diphosphohydrolase: B5P37_09800.
* Deoxyinosine <=> Hypoxanthine. Deoxyinosine + Orthophosphate <=> Hypoxanthine + 2-Deoxy-D-ribose 1-phosphate (R02748, EC 2.4.2.1). Catalysed by purine-nucleoside phosphorylase: B5P37_02700.
* IDP <=> ITP. ATP + IDP <=> ADP + ITP (R00722, EC 2.7.4.6). Catalysed by nucleoside-diphosphate kinase: B5P37_11400.
* dAMP <=> dADP. ATP + dAMP <=> ADP + dADP (R01547, EC 2.7.4.3). Catalysed by adenylate kinase: B5P37_03220.
* Deoxyadenosine => dAMP. ATP + Deoxyadenosine <=> ADP + dAMP (R02089, EC 2.7.1.76). Catalysed by deoxyadenosine/deoxycytidine kinase: B5P37_07205.
* Deoxyadenosine <=> Adenine. Deoxyadenosine + Orthophosphate <=> Adenine + 2-Deoxy-D-ribose 1-phosphate (R02557, EC 2.4.2.1). Catalysed by purine-nucleoside phosphorylase: B5P37_02700.

This pathway is Nucleotide metabolism - Staphylococcus lutrae.
KEGG pathway slz01232
Class: Pathway map

Modules complete in this genome:
* Adenine ribonucleotide biosynthesis, IMP => ADP,ATP (M00049)
* Guanine ribonucleotide biosynthesis, IMP => GDP,GTP (M00050)
* Pyrimidine ribonucleotide biosynthesis, UMP => UDP/UTP,CDP/CTP (M00052)
* Deoxyribonucleotide biosynthesis, ADP/GDP/CDP/UDP => dATP/dGTP/dCTP/dUTP (M00053)
